Pantothenate and CoA biosynthesis - Riemerella anatipestifer RA-CH-2
KEGG pathway rae00770
Organism: Riemerella anatipestifer RA-CH-2 (Prokaryotes > Bacteria > Bacteroidota > Riemerella)
Genes are placed on KEGG's reference pathway by orthology. The organism may not use every step.
Class: Metabolism > Metabolism of cofactors and vitamins

Coenzyme A biosynthesis, pantothenate => CoA (module M00120, complete in this genome):
1. Pantothenate => D-4'-Phosphopantothenate. ATP + Pantothenate <=> ADP + D-4'-Phosphopantothenate (R03018, EC 2.7.1.33). Catalysed by type III pantothenate kinase: G148_0465.
2. D-4'-Phosphopantothenate => (R)-4'-Phosphopantothenoyl-L-cysteine. CTP + D-4'-Phosphopantothenate + L-Cysteine <=> CMP + Diphosphate + (R)-4'-Phosphopantothenoyl-L-cysteine (R04231, EC 6.3.2.5). Catalysed by phosphopantothenoylcysteine decarboxylase / phosphopantothenate---cysteine ligase: G148_0264.
3. (R)-4'-Phosphopantothenoyl-L-cysteine => Pantetheine 4'-phosphate. (R)-4'-Phosphopantothenoyl-L-cysteine <=> Pantetheine 4'-phosphate + CO2 (R03269, EC 4.1.1.36). Catalysed by phosphopantothenoylcysteine decarboxylase / phosphopantothenate---cysteine ligase: G148_0264.
4. Pantetheine 4'-phosphate <=> Dephospho-CoA. ATP + Pantetheine 4'-phosphate <=> Diphosphate + Dephospho-CoA (R03035, EC 2.7.7.3). Catalysed by pantetheine-phosphate adenylyltransferase: G148_2009.
5. Dephospho-CoA => CoA. ATP + Dephospho-CoA <=> ADP + CoA (R00130, EC 2.7.1.24). Catalysed by dephospho-CoA kinase: G148_0137.

Pantothenate biosynthesis, valine/L-aspartate => pantothenate (module M00119, partly present):
1. L-Valine <=> 3-Methyl-2-oxobutanoic acid. L-Valine + 2-Oxoglutarate <=> 3-Methyl-2-oxobutanoic acid + L-Glutamate (R01214, EC 2.6.1.42). Catalysed by branched-chain amino acid aminotransferase: G148_1877.
2. 3-Methyl-2-oxobutanoic acid => 2-Dehydropantoate. 5,10-Methylenetetrahydrofolate + 3-Methyl-2-oxobutanoic acid + H2O <=> Tetrahydrofolate + 2-Dehydropantoate (R01226, EC 2.1.2.11). Catalysed by 3-methyl-2-oxobutanoate hydroxymethyltransferase: G148_0053.
3. 2-Dehydropantoate <=> (R)-Pantoate. Reaction R02472. No gene is listed for this step.
4. New starting compound: L-Aspartate => beta-Alanine. L-Aspartate <=> beta-Alanine + CO2 (R00489, EC 4.1.1.11). Catalysed by aspartate 1-decarboxylase: G148_1092.
5. (R)-Pantoate + beta-Alanine => Pantothenate. ATP + (R)-Pantoate + beta-Alanine <=> AMP + Diphosphate + Pantothenate (R02473, EC 6.3.2.1). Catalysed by pantoate--beta-alanine ligase: G148_1947.

Further reactions:
3-Aminopropanal => beta-Alanine. 3-Aminopropanal + NAD+ + H2O <=> beta-Alanine + NADH + H+ (R00904, EC 1.2.1.3). Catalysed by aldehyde dehydrogenase (NAD+): G148_0578.
CoA + Apo-[acyl-carrier protein] => Acyl-carrier protein + Adenosine 3',5'-bisphosphate. CoA + Apo-[acyl-carrier protein] <=> Adenosine 3',5'-bisphosphate + Acyl-carrier protein (R01625, EC 2.7.8.-). Catalysed by 4'-phosphopantetheinyl transferase: G148_1114.
Pantetheine => Pantetheine 4'-phosphate. ATP + Pantetheine <=> ADP + Pantetheine 4'-phosphate (R02971, EC 2.7.1.33). Catalysed by type III pantothenate kinase: G148_0465.
N-((R)-Pantothenoyl)-L-cysteine => (R)-4'-Phosphopantothenoyl-L-cysteine. ATP + N-((R)-Pantothenoyl)-L-cysteine <=> ADP + (R)-4'-Phosphopantothenoyl-L-cysteine (R04391, EC 2.7.1.33). Catalysed by type III pantothenate kinase: G148_0465.

Compounds on the reference map, across all species:
CoA; Pyruvate; L-Aspartate; Adenosine 3',5'-bisphosphate; L-Cysteine; beta-Alanine; Uracil; 3-Methyl-2-oxobutanoic acid; L-Valine; Acyl-carrier protein; 5,6-Dihydrouracil; (R)-Pantoate; Spermine; Pantetheine; Pantothenate; Dephospho-CoA; 2-Dehydropantoate; (R)-4-Dehydropantoate; (R)-3,3-Dimethylmalate; Pantetheine 4'-phosphate; 3-Ureidopropionate; D-4'-Phosphopantothenate; Apo-[acyl-carrier protein]; N-((R)-Pantothenoyl)-L-cysteine; (R)-2,3-Dihydroxy-3-methylbutanoate; (R)-4'-Phosphopantothenoyl-L-cysteine; 3-Aminopropanal; Pantothenol; (S)-2-Acetolactate; (R)-4-Phosphopantoate

Modules complete in this genome:
Coenzyme A biosynthesis, pantothenate => CoA (M00120)

Related pathways:
Glycolysis / Gluconeogenesis; Pyrimidine metabolism; Alanine, aspartate and glutamate metabolism; Cysteine and methionine metabolism; Arginine and proline metabolism; beta-Alanine metabolism; Propanoate metabolism
